A KEGG organism pathway
Organism: Bartonella machadoae (Prokaryotes > Bacteria > Alphaproteobacteria > Bartonella) (part 2 of 4)
The steps and any description are KEGG's general ones. This genome's genes are matched to them by orthology.

[Reaction sequence 13]
3. Sedoheptulose 7-phosphate + D-Glyceraldehyde 3-phosphate <=> D-Ribose 5-phosphate + D-Xylulose 5-phosphate (R01641, EC 2.2.1.1). Catalysed by transketolase: LNM86_01540, tkt.
4. D-Xylulose 5-phosphate <=> D-Ribulose 5-phosphate. D-Ribulose 5-phosphate <=> D-Xylulose 5-phosphate (R01529, EC 5.1.3.1). Catalysed by ribulose-phosphate 3-epimerase: rpe (LNM86_05215).
5. D-Ribulose 5-phosphate <=> D-Ribose 5-phosphate. D-Ribose 5-phosphate <=> D-Ribulose 5-phosphate (R01056, EC 5.3.1.6). Catalysed by ribose 5-phosphate isomerase A: rpiA (LNM86_02465).

[Reaction sequence 14]
1. Pantothenate <=> D-4'-Phosphopantothenate. ATP + Pantothenate <=> ADP + D-4'-Phosphopantothenate (R03018, EC 2.7.1.33). Catalysed by type I pantothenate kinase: coaA (LNM86_01225).
2. D-4'-Phosphopantothenate <=> (R)-4'-Phosphopantothenoyl-L-cysteine. CTP + D-4'-Phosphopantothenate + L-Cysteine <=> CMP + Diphosphate + (R)-4'-Phosphopantothenoyl-L-cysteine (R04231, EC 6.3.2.5). Catalysed by phosphopantothenoylcysteine decarboxylase / phosphopantothenate---cysteine ligase: coaBC (LNM86_12255).
3. (R)-4'-Phosphopantothenoyl-L-cysteine <=> Pantetheine 4'-phosphate. (R)-4'-Phosphopantothenoyl-L-cysteine <=> Pantetheine 4'-phosphate + CO2 (R03269, EC 4.1.1.36). Catalysed by phosphopantothenoylcysteine decarboxylase / phosphopantothenate---cysteine ligase: coaBC.
4. Pantetheine 4'-phosphate <=> Dephospho-CoA. ATP + Pantetheine 4'-phosphate <=> Diphosphate + Dephospho-CoA (R03035, EC 2.7.7.3). Catalysed by pantetheine-phosphate adenylyltransferase: coaD (LNM86_05020).
5. Dephospho-CoA <=> CoA. ATP + Dephospho-CoA <=> ADP + CoA (R00130, EC 2.7.1.24). Catalysed by dephospho-CoA kinase: coaE (LNM86_12085).

[Reaction sequence 15]
1. IMP <=> N6-(1,2-Dicarboxyethyl)-AMP. GTP + IMP + L-Aspartate <=> GDP + Orthophosphate + N6-(1,2-Dicarboxyethyl)-AMP (R01135, EC 6.3.4.4). Catalysed by adenylosuccinate synthase: LNM86_01845.
2. N6-(1,2-Dicarboxyethyl)-AMP <=> AMP. N6-(1,2-Dicarboxyethyl)-AMP <=> Fumarate + AMP (R01083, EC 4.3.2.2). Catalysed by adenylosuccinate lyase: purB.
3. AMP <=> ADP. ATP + AMP <=> 2 ADP (R00127, EC 2.7.4.3). Catalysed by adenylate kinase: LNM86_04930.
4. ADP <=> ATP. ATP + NDP <=> ADP + Nucleoside triphosphate (R00331, EC 2.7.4.6). Catalysed by nucleoside-diphosphate kinase: ndk.

[Reaction sequence 16]
1. Tetrahydrofolate <=> 5,10-Methylenetetrahydrofolate. 5,10-Methylenetetrahydrofolate + Glycine + H2O <=> Tetrahydrofolate + L-Serine (R00945, EC 2.1.2.1). Catalysed by glycine hydroxymethyltransferase: LNM86_05755.
2. 5,10-Methylenetetrahydrofolate <=> 5,10-Methenyltetrahydrofolate. 5,10-Methylenetetrahydrofolate + NADP+ <=> 5,10-Methenyltetrahydrofolate + NADPH (R01220, EC 1.5.1.5). Catalysed by methylenetetrahydrofolate dehydrogenase (NADP+) / methenyltetrahydrofolate cyclohydrolase: folD (LNM86_01950).
3. 5,10-Methenyltetrahydrofolate <=> 10-Formyltetrahydrofolate. 5,10-Methenyltetrahydrofolate + H2O <=> 10-Formyltetrahydrofolate + H+ (R01655, EC 3.5.4.9). Catalysed by methylenetetrahydrofolate dehydrogenase (NADP+) / methenyltetrahydrofolate cyclohydrolase: folD.
4. 10-Formyltetrahydrofolate <=> Tetrahydrofolate. Tetrahydrofolate + Formate + ATP <=> ADP + Orthophosphate + 10-Formyltetrahydrofolate (R00943, EC 6.3.4.3). Catalysed by formate--tetrahydrofolate ligase: LNM86_00080.

[Reaction sequence 17]
1. beta-D-Glucose 6-phosphate <=> D-Glucono-1,5-lactone 6-phosphate. beta-D-Glucose 6-phosphate + NADP+ <=> D-Glucono-1,5-lactone 6-phosphate + NADPH + H+ (R02736, EC 1.1.1.363, 1.1.1.49). Catalysed by glucose-6-phosphate 1-dehydrogenase: zwf (LNM86_01935).
2. D-Glucono-1,5-lactone 6-phosphate <=> 6-Phospho-D-gluconate. D-Glucono-1,5-lactone 6-phosphate + H2O <=> 6-Phospho-D-gluconate (R02035, EC 3.1.1.31). Catalysed by 6-phosphogluconolactonase: pgl (LNM86_01940).
3. 6-Phospho-D-gluconate <=> 2-Dehydro-3-deoxy-6-phospho-D-gluconate. 6-Phospho-D-gluconate <=> 2-Dehydro-3-deoxy-6-phospho-D-gluconate + H2O (R02036, EC 4.2.1.12). Catalysed by phosphogluconate dehydratase: edd (LNM86_01945).
4. 2-Dehydro-3-deoxy-6-phospho-D-gluconate <=> D-Glyceraldehyde 3-phosphate + Pyruvate (R05605, EC 4.1.2.14). Catalysed by 2-dehydro-3-deoxyphosphogluconate aldolase / (4S)-4-hydroxy-2-oxoglutarate aldolase: eda (LNM86_07915).

[Reaction sequence 18]
1. Glycine + Lipoylprotein <=> [Protein]-S8-aminomethyldihydrolipoyllysine + CO2 (R03425, EC 1.4.4.2). Catalysed by glycine cleavage system P protein (glycine dehydrogenase): gcvP (LNM86_07955).
2. [Protein]-S8-aminomethyldihydrolipoyllysine + Tetrahydrofolate <=> Dihydrolipoylprotein + 5,10-Methylenetetrahydrofolate + Ammonia (R04125, EC 2.1.2.10). Catalysed by glycine cleavage system T protein (aminomethyltransferase): gcvT (LNM86_07965).
3. Dihydrolipoylprotein <=> Lipoylprotein. Dihydrolipoylprotein + NAD+ <=> Lipoylprotein + NADH + H+ (R03815, EC 1.8.1.4). Catalysed by dihydrolipoyl dehydrogenase: lpdA.
4. From the substrate of step 2: Glycine + Tetrahydrofolate <=> Ammonia + 5,10-Methylenetetrahydrofolate. Glycine + Tetrahydrofolate + NAD+ <=> 5,10-Methylenetetrahydrofolate + Ammonia + CO2 + NADH + H+ (R01221, EC 1.4.1.27). Catalysed by glycine cleavage system P protein (glycine dehydrogenase): gcvP; dihydrolipoyl dehydrogenase: lpdA; glycine cleavage system T protein (aminomethyltransferase): gcvT; glycine cleavage system H protein: gcvH (LNM86_07960).

[Reaction sequence 19 (genes listed for only part of it)]
1. Acetyl-CoA <=> Malonyl-CoA. ATP + Acetyl-CoA + HCO3- <=> ADP + Orthophosphate + Malonyl-CoA (R00742, EC 6.4.1.2). Catalysed by acetyl-CoA carboxylase, biotin carboxylase subunit: accC (LNM86_06690); acetyl-CoA carboxylase carboxyl transferase subunit alpha: LNM86_11890; acetyl-CoA carboxylase carboxyl transferase subunit beta: accD (LNM86_12235); acetyl-CoA carboxylase biotin carboxyl carrier protein: accB (LNM86_06695).
2. Malonyl-CoA <=> Malonyl-[acyl-carrier protein]. Malonyl-CoA + Acyl-carrier protein <=> CoA + Malonyl-[acyl-carrier protein] (R01626, EC 2.3.1.39). Catalysed by [acyl-carrier-protein] S-malonyltransferase: fabD (LNM86_07390).
3. From the substrate of step 1: Acetyl-CoA <=> Acetyl-[acyl-carrier protein]. Reaction R01624. No gene is listed for this step.
4. Acetyl-[acyl-carrier protein] + Malonyl-[acyl-carrier protein] <=> Acetoacetyl-[acp]. Reaction R04355 (fabB, LNM86_05705, LNM86_05710, fabF), as in step 1 of reaction sequence 1.
* Alternative to steps 3-4: Acetyl-CoA + Malonyl-[acyl-carrier protein] <=> Acetoacetyl-[acp]. Acetyl-CoA + Malonyl-[acyl-carrier protein] <=> Acetoacetyl-[acp] + CoA + CO2 (R10707, EC 2.3.1.180). Catalysed by 3-oxoacyl-[acyl-carrier-protein] synthase III: LNM86_05800.

[Reaction sequence 20]
1. Octanoyl-[acp] <=> [Lipoyl-carrier protein E2]-N6-octanoyl-L-lysine. Octanoyl-[acp] + Lipoyl-carrier protein E2 <=> [Lipoyl-carrier protein E2]-N6-octanoyl-L-lysine + Acyl-carrier protein (R12427, EC 2.3.1.181). Catalysed by lipoyl(octanoyl) transferase: lipB (LNM86_07775).
2. [Lipoyl-carrier protein E2]-N6-octanoyl-L-lysine <=> Enzyme N6-(dihydrolipoyl)lysine. [Lipoyl-carrier protein E2]-N6-octanoyl-L-lysine + [Fe-S] cluster scaffold protein carrying a [4Fe-4S]2+ cluster + 2 S-Adenosyl-L-methionine + 2 Reduced [2Fe-2S] ferredoxin + 8 H+ <=> Enzyme N6-(dihydrolipoyl)lysine + [Fe-S] cluster scaffold protein + 2 Hydrogen sulfide + 4 Fe2+ + 2 L-Methionine + 2 5'-Deoxyadenosine + 2 Oxidized [2Fe-2S] ferredoxin (R12423, EC 2.8.1.8). Catalysed by lipoyl synthase: lipA (LNM86_02135).
3. From the substrate of step 1: Octanoyl-[acp] <=> [Glycine cleavage system H]-N6-octanoyl-L-lysine. Octanoyl-[acp] + Glycine cleavage system H <=> [Glycine cleavage system H]-N6-octanoyl-L-lysine + Acyl-carrier protein (R12428, EC 2.3.1.181). Catalysed by lipoyl(octanoyl) transferase: lipB.
4. [Glycine cleavage system H]-N6-octanoyl-L-lysine <=> Dihydrolipoylprotein. [Glycine cleavage system H]-N6-octanoyl-L-lysine + [Fe-S] cluster scaffold protein carrying a [4Fe-4S]2+ cluster + 2 S-Adenosyl-L-methionine + 2 Reduced [2Fe-2S] ferredoxin + 8 H+ <=> Dihydrolipoylprotein + [Fe-S] cluster scaffold protein + 2 Hydrogen sulfide + 4 Fe2+ + 2 L-Methionine + 2 5'-Deoxyadenosine + 2 Oxidized [2Fe-2S] ferredoxin (R12424, EC 2.8.1.8). Catalysed by lipoyl synthase: lipA.

[Reaction sequence 21]
1. L-Glutamate <=> L-Glutamyl 5-phosphate. ATP + L-Glutamate <=> ADP + L-Glutamyl 5-phosphate (R00239, EC 2.7.2.11). Catalysed by glutamate 5-kinase: proB (LNM86_00985).
2. L-Glutamyl 5-phosphate <=> L-Glutamate 5-semialdehyde. L-Glutamate 5-semialdehyde + Orthophosphate + NADP+ <=> L-Glutamyl 5-phosphate + NADPH + H+ (R03313, EC 1.2.1.41). Catalysed by glutamate-5-semialdehyde dehydrogenase: LNM86_00990.
3. L-Glutamate 5-semialdehyde <=> (S)-1-Pyrroline-5-carboxylate. L-Glutamate 5-semialdehyde <=> (S)-1-Pyrroline-5-carboxylate + H2O (R03314). Non-enzymatic.
4. (S)-1-Pyrroline-5-carboxylate <=> L-Proline. L-Proline + NADP+ <=> (S)-1-Pyrroline-5-carboxylate + NADPH + H+ (R01251, EC 1.5.1.2). Catalysed by pyrroline-5-carboxylate reductase: LNM86_04015.

[Reaction sequence 22]
1. Phosphatidate <=> CDP-diacylglycerol. CTP + Phosphatidate <=> Diphosphate + CDP-diacylglycerol (R01799, EC 2.7.7.41). Catalysed by phosphatidate cytidylyltransferase: LNM86_02380.
2. CDP-diacylglycerol <=> Phosphatidylserine. CDP-diacylglycerol + L-Serine <=> CMP + Phosphatidylserine (R01800, EC 2.7.8.8). Catalysed by CDP-diacylglycerol---serine O-phosphatidyltransferase: pssA (LNM86_02930).
3. Phosphatidylserine <=> Phosphatidylethanolamine. Phosphatidylserine <=> Phosphatidylethanolamine + CO2 (R02055, EC 4.1.1.65). Catalysed by phosphatidylserine decarboxylase: LNM86_02925.

[Reaction sequence 23]
1. Carbamoyl phosphate + L-Ornithine <=> L-Citrulline. Carbamoyl phosphate + L-Ornithine <=> Orthophosphate + L-Citrulline (R01398, EC 2.1.3.3). Catalysed by ornithine carbamoyltransferase: argF (LNM86_12665).
2. L-Citrulline + L-Aspartate <=> N-(L-Arginino)succinate. ATP + L-Citrulline + L-Aspartate <=> AMP + Diphosphate + N-(L-Arginino)succinate (R01954, EC 6.3.4.5). Catalysed by argininosuccinate synthase: LNM86_12175.
3. N-(L-Arginino)succinate <=> L-Arginine + Fumarate. N-(L-Arginino)succinate <=> Fumarate + L-Arginine (R01086, EC 4.3.2.1). Catalysed by argininosuccinate lyase: argH (LNM86_11575).

[Reaction sequence 24]
1. L-Glutamate <=> gamma-L-Glutamyl-L-cysteine. ATP + L-Glutamate + L-Cysteine <=> ADP + Orthophosphate + gamma-L-Glutamyl-L-cysteine (R00894, EC 6.3.2.2). Catalysed by glutamate---cysteine ligase: LNM86_01970.
2. gamma-L-Glutamyl-L-cysteine <=> Glutathione. ATP + gamma-L-Glutamyl-L-cysteine + Glycine <=> ADP + Orthophosphate + Glutathione (R00497, EC 6.3.2.3). Catalysed by glutathione synthase: gshB (LNM86_01415).

[Reaction sequence 25]
1. (S)-Malate <=> Pyruvate + CO2. (S)-Malate + NADP+ <=> Pyruvate + CO2 + NADPH + H+ (R00216, EC 1.1.1.40). Catalysed by malate dehydrogenase (oxaloacetate-decarboxylating)(NADP+): LNM86_05720, LNM86_12635.
2. Pyruvate <=> Phosphoenolpyruvate. ATP + Pyruvate + Orthophosphate <=> AMP + Phosphoenolpyruvate + Diphosphate (R00206, EC 2.7.9.1). Catalysed by pyruvate, orthophosphate dikinase: ppdK (LNM86_03295).

[Reaction sequence 26 (genes listed for only part of it)]
1. CO2 + D-Ribulose 1,5-bisphosphate <=> 3-Phospho-D-glycerate. Reaction R00024. No gene is listed for this step.
2. 3-Phospho-D-glycerate <=> 3-Phospho-D-glyceroyl phosphate. Reaction R01512 (LNM86_10780), as in step 3 of reaction sequence 8.
3. 3-Phospho-D-glyceroyl phosphate <=> D-Glyceraldehyde 3-phosphate. Reaction R01061 (gap), as in step 2 of reaction sequence 8.
4. D-Glyceraldehyde 3-phosphate <=> Glycerone phosphate. Reaction R01015 (tpiA), as in step 1 of reaction sequence 8.
5. D-Glyceraldehyde 3-phosphate + Glycerone phosphate <=> D-Fructose 1,6-bisphosphate. D-Fructose 1,6-bisphosphate <=> Glycerone phosphate + D-Glyceraldehyde 3-phosphate (R01068, EC 4.1.2.13). Catalysed by fructose-bisphosphate aldolase, class I: LNM86_10775.
6. D-Fructose 1,6-bisphosphate <=> D-Fructose 6-phosphate. D-Fructose 1,6-bisphosphate + H2O <=> D-Fructose 6-phosphate + Orthophosphate (R00762, EC 3.1.3.11). Catalysed by fructose-1,6-bisphosphatase II / sedoheptulose-1,7-bisphosphatase: glpX (LNM86_05070).
7. D-Fructose 6-phosphate + D-Glyceraldehyde 3-phosphate <=> D-Erythrose 4-phosphate + D-Xylulose 5-phosphate. Reaction R01067 (LNM86_01540, tkt), as in step 1 of reaction sequence 13.
8. D-Erythrose 4-phosphate + Glycerone phosphate <=> Sedoheptulose 1,7-bisphosphate. Sedoheptulose 1,7-bisphosphate <=> Glycerone phosphate + D-Erythrose 4-phosphate (R01829, EC 4.1.2.13). Catalysed by fructose-bisphosphate aldolase, class I: LNM86_10775.
9. From the product of step 7: D-Erythrose 4-phosphate + D-Fructose 6-phosphate <=> Sedoheptulose 7-phosphate + D-Glyceraldehyde 3-phosphate. Reaction R08575 (fsa), as in step 2 of reaction sequence 13.
10. From the product of step 8: Sedoheptulose 1,7-bisphosphate <=> Sedoheptulose 7-phosphate. Sedoheptulose 1,7-bisphosphate + H2O <=> Sedoheptulose 7-phosphate + Orthophosphate (R01845, EC 3.1.3.11, 3.1.3.37). Catalysed by fructose-1,6-bisphosphatase II / sedoheptulose-1,7-bisphosphatase: glpX.
11. Sedoheptulose 7-phosphate + D-Glyceraldehyde 3-phosphate <=> D-Ribose 5-phosphate + D-Xylulose 5-phosphate. Reaction R01641 (LNM86_01540, tkt), as in step 3 of reaction sequence 13.
12. D-Ribose 5-phosphate <=> D-Ribulose 5-phosphate. Reaction R01056 (rpiA), as in step 5 of reaction sequence 13.
13. From the product of step 11: D-Xylulose 5-phosphate <=> D-Ribulose 5-phosphate. Reaction R01529 (rpe), as in step 4 of reaction sequence 13.
14. D-Ribulose 5-phosphate <=> D-Ribulose 1,5-bisphosphate. Reaction R01523. No gene is listed for this step.

[Reaction sequence 27]
1. Pyruvate <=> (S)-2-Acetolactate. (S)-2-Acetolactate + CO2 <=> 2 Pyruvate (R00226, EC 2.2.1.6). Catalysed by acetolactate synthase I/II/III large subunit: LNM86_08365.
2. (S)-2-Acetolactate <=> 3-Hydroxy-3-methyl-2-oxobutanoic acid (R05071, EC 1.1.1.86). Catalysed by ketol-acid reductoisomerase: ilvC (LNM86_04400).
3. 3-Hydroxy-3-methyl-2-oxobutanoic acid => (R)-2,3-Dihydroxy-3-methylbutanoate. (R)-2,3-Dihydroxy-3-methylbutanoate + NADP+ <=> 3-Hydroxy-3-methyl-2-oxobutanoic acid + NADPH + H+ (R04440, EC 1.1.1.86). Catalysed by ketol-acid reductoisomerase: ilvC.
* Alternative to steps 2-3: (S)-2-Acetolactate => (R)-2,3-Dihydroxy-3-methylbutanoate. (R)-2,3-Dihydroxy-3-methylbutanoate + NADP+ <=> (S)-2-Acetolactate + NADPH + H+ (R04439, EC 1.1.1.86). Catalysed by ketol-acid reductoisomerase: ilvC.
4. (R)-2,3-Dihydroxy-3-methylbutanoate <=> 3-Methyl-2-oxobutanoic acid. (R)-2,3-Dihydroxy-3-methylbutanoate <=> 3-Methyl-2-oxobutanoic acid + H2O (R04441, EC 4.2.1.9). Catalysed by dihydroxy-acid dehydratase: ilvD (LNM86_12625).
5. 3-Methyl-2-oxobutanoic acid <=> L-Valine. L-Valine + 2-Oxoglutarate <=> 3-Methyl-2-oxobutanoic acid + L-Glutamate (R01214, EC 2.6.1.42). Catalysed by branched-chain amino acid aminotransferase: LNM86_05075.
6. New starting compound: 2-Oxobutanoate <=> (S)-2-Aceto-2-hydroxybutanoate. Pyruvate + 2-Oxobutanoate <=> (S)-2-Aceto-2-hydroxybutanoate + CO2 (R08648, EC 2.2.1.6). Catalysed by acetolactate synthase I/II/III large subunit: LNM86_08365.
7. (S)-2-Aceto-2-hydroxybutanoate <=> (R)-3-Hydroxy-3-methyl-2-oxopentanoate (R05069, EC 1.1.1.86). Catalysed by ketol-acid reductoisomerase: ilvC.
8. (R)-3-Hydroxy-3-methyl-2-oxopentanoate => (R)-2,3-Dihydroxy-3-methylpentanoate. (R)-2,3-Dihydroxy-3-methylpentanoate + NADP+ <=> (R)-3-Hydroxy-3-methyl-2-oxopentanoate + NADPH + H+ (R05068, EC 1.1.1.86). Catalysed by ketol-acid reductoisomerase: ilvC.
9. (R)-2,3-Dihydroxy-3-methylpentanoate <=> (S)-3-Methyl-2-oxopentanoic acid. (R)-2,3-Dihydroxy-3-methylpentanoate <=> (S)-3-Methyl-2-oxopentanoic acid + H2O (R05070, EC 4.2.1.9). Catalysed by dihydroxy-acid dehydratase: ilvD.
10. (S)-3-Methyl-2-oxopentanoic acid <=> L-Isoleucine. L-Isoleucine + 2-Oxoglutarate <=> (S)-3-Methyl-2-oxopentanoic acid + L-Glutamate (R02199, EC 2.6.1.42). Catalysed by branched-chain amino acid aminotransferase: LNM86_05075.

[Reaction sequence 28 (genes listed for only part of it)]
1. beta-D-Glucose 6-phosphate <=> D-Glucono-1,5-lactone 6-phosphate. Reaction R02736 (zwf), as in step 1 of reaction sequence 17. Alternatively: beta-D-Glucose 6-phosphate + NAD+ <=> D-Glucono-1,5-lactone 6-phosphate + NADH + H+ (R10907, EC 1.1.1.363). Catalysed by glucose-6-phosphate 1-dehydrogenase: zwf.
2. D-Glucono-1,5-lactone 6-phosphate <=> 6-Phospho-D-gluconate. Reaction R02035 (pgl), as in step 2 of reaction sequence 17.
3. 6-Phospho-D-gluconate <=> D-Ribulose 5-phosphate. Reaction R01528 or R10221. No gene is listed for this step.
4. D-Ribulose 5-phosphate <=> D-Xylulose 5-phosphate. Reaction R01529 (rpe), as in step 4 of reaction sequence 13.
5. From the product of step 3: D-Ribulose 5-phosphate <=> D-Ribose 5-phosphate. Reaction R01056 (rpiA), as in step 5 of reaction sequence 13.
6. D-Ribose 5-phosphate + D-Xylulose 5-phosphate <=> Sedoheptulose 7-phosphate + D-Glyceraldehyde 3-phosphate. Reaction R01641 (LNM86_01540, tkt), as in step 3 of reaction sequence 13.
7. Sedoheptulose 7-phosphate + D-Glyceraldehyde 3-phosphate <=> D-Erythrose 4-phosphate + D-Fructose 6-phosphate. Reaction R08575 (fsa), as in step 2 of reaction sequence 13.
8. D-Erythrose 4-phosphate + D-Xylulose 5-phosphate <=> D-Fructose 6-phosphate + D-Glyceraldehyde 3-phosphate. Reaction R01067 (LNM86_01540, tkt), as in step 1 of reaction sequence 13.
9. D-Fructose 6-phosphate <=> alpha-D-Glucose 6-phosphate. alpha-D-Glucose 6-phosphate <=> D-Fructose 6-phosphate (R13199, EC 5.3.1.9). Catalysed by glucose-6-phosphate isomerase: pgi (LNM86_00110).
10. alpha-D-Glucose 6-phosphate <=> beta-D-Glucose 6-phosphate (R02739, EC 5.3.1.9). Catalysed by glucose-6-phosphate isomerase: pgi.

[Reaction sequence 29 (genes listed for only part of it)]
1. GTP <=> 2,5-Diamino-6-(5-phospho-D-ribosylamino)pyrimidin-4(3H)-one. GTP + 4 H2O <=> Formate + 2,5-Diamino-6-(5-phospho-D-ribosylamino)pyrimidin-4(3H)-one + 2 Orthophosphate (R00425, EC 3.5.4.25). Catalysed by 3,4-dihydroxy 2-butanone 4-phosphate synthase / GTP cyclohydrolase II: ribB (LNM86_04200).
2. 2,5-Diamino-6-(5-phospho-D-ribosylamino)pyrimidin-4(3H)-one <=> 5-Amino-6-(5'-phosphoribosylamino)uracil. 2,5-Diamino-6-(5-phospho-D-ribosylamino)pyrimidin-4(3H)-one + H2O <=> 5-Amino-6-(5'-phosphoribosylamino)uracil + Ammonia (R03459, EC 3.5.4.26). Catalysed by diaminohydroxyphosphoribosylaminopyrimidine deaminase / 5-amino-6-(5-phosphoribosylamino)uracil reductase: ribD (LNM86_05765).
3. 5-Amino-6-(5'-phosphoribosylamino)uracil <=> 5-Amino-6-(5'-phospho-D-ribitylamino)uracil. 5-Amino-6-(5'-phospho-D-ribitylamino)uracil + NADP+ <=> 5-Amino-6-(5'-phosphoribosylamino)uracil + NADPH + H+ (R03458, EC 1.1.1.193). Catalysed by diaminohydroxyphosphoribosylaminopyrimidine deaminase / 5-amino-6-(5-phosphoribosylamino)uracil reductase: ribD.
4. 5-Amino-6-(5'-phospho-D-ribitylamino)uracil <=> 5-Amino-6-(1-D-ribitylamino)uracil. Reaction R07280. No gene is listed for this step.
5. New starting compound: D-Ribulose 5-phosphate <=> L-3,4-Dihydroxybutan-2-one 4-phosphate. D-Ribulose 5-phosphate <=> L-3,4-Dihydroxybutan-2-one 4-phosphate + Formate (R07281, EC 4.1.99.12). Catalysed by 3,4-dihydroxy 2-butanone 4-phosphate synthase / GTP cyclohydrolase II: ribB.
6. 5-Amino-6-(1-D-ribitylamino)uracil + L-3,4-Dihydroxybutan-2-one 4-phosphate <=> 6,7-Dimethyl-8-(D-ribityl)lumazine. 5-Amino-6-(1-D-ribitylamino)uracil + L-3,4-Dihydroxybutan-2-one 4-phosphate <=> 6,7-Dimethyl-8-(D-ribityl)lumazine + 2 H2O + Orthophosphate (R04457, EC 2.5.1.78). Catalysed by 6,7-dimethyl-8-ribityllumazine synthase: LNM86_05775.
7. 6,7-Dimethyl-8-(D-ribityl)lumazine <=> Riboflavin. 2 6,7-Dimethyl-8-(D-ribityl)lumazine <=> Riboflavin + 5-Amino-6-(1-D-ribitylamino)uracil (R00066, EC 2.5.1.9). Catalysed by riboflavin synthase: LNM86_05770.
8. Riboflavin <=> FMN. ATP + Riboflavin <=> ADP + FMN (R00549, EC 2.7.1.26). Catalysed by riboflavin kinase / FMN adenylyltransferase: LNM86_09115.
9. FMN <=> FAD. ATP + FMN <=> Diphosphate + FAD (R00161, EC 2.7.7.2). Catalysed by riboflavin kinase / FMN adenylyltransferase: LNM86_09115.

[Reaction sequence 30 (genes listed for only part of it)]
1. UDP-N-acetyl-alpha-D-glucosamine <=> UDP-3-O-(3-hydroxytetradecanoyl)-N-acetylglucosamine. (3R)-3-Hydroxytetradecanoyl-[acyl-carrier protein] + UDP-N-acetyl-alpha-D-glucosamine <=> Acyl-carrier protein + UDP-3-O-(3-hydroxytetradecanoyl)-N-acetylglucosamine (R04567, EC 2.3.1.129). Catalysed by UDP-N-acetylglucosamine acyltransferase: lpxA (LNM86_02405).
2. UDP-3-O-(3-hydroxytetradecanoyl)-N-acetylglucosamine <=> UDP-3-O-(3-hydroxytetradecanoyl)-D-glucosamine. UDP-3-O-(3-hydroxytetradecanoyl)-N-acetylglucosamine + H2O <=> UDP-3-O-(3-hydroxytetradecanoyl)-D-glucosamine + Acetate (R04587, EC 3.5.1.108). Catalysed by UDP-3-O-[3-hydroxymyristoyl] N-acetylglucosamine deacetylase: lpxC (LNM86_08500).
3. UDP-3-O-(3-hydroxytetradecanoyl)-D-glucosamine <=> UDP-2,3-bis(3-hydroxytetradecanoyl)glucosamine. UDP-3-O-(3-hydroxytetradecanoyl)-D-glucosamine + (3R)-3-Hydroxytetradecanoyl-[acyl-carrier protein] <=> UDP-2,3-bis(3-hydroxytetradecanoyl)glucosamine + Acyl-carrier protein (R04550, EC 2.3.1.191). Catalysed by UDP-3-O-[3-hydroxymyristoyl] glucosamine N-acyltransferase: lpxD (LNM86_02395).
4. UDP-2,3-bis(3-hydroxytetradecanoyl)glucosamine <=> Lipid X. UDP-2,3-bis(3-hydroxytetradecanoyl)glucosamine + H2O <=> UMP + Lipid X (R04549, EC 3.6.1.54). Catalysed by UDP-2,3-diacylglucosamine hydrolase: LNM86_02410.
5. UDP-2,3-bis(3-hydroxytetradecanoyl)glucosamine + Lipid X <=> Lipid A disaccharide. UDP-2,3-bis(3-hydroxytetradecanoyl)glucosamine + Lipid X <=> UDP + Lipid A disaccharide (R04606, EC 2.4.1.182). Catalysed by lipid-A-disaccharide synthase: lpxB (LNM86_02415).
6. Lipid A disaccharide <=> 2,3,2'3'-Tetrakis(3-hydroxytetradecanoyl)-D-glucosaminyl-1,6-beta-D-glucosamine 1,4'-bisphosphate. ATP + Lipid A disaccharide <=> ADP + 2,3,2'3'-Tetrakis(3-hydroxytetradecanoyl)-D-glucosaminyl-1,6-beta-D-glucosamine 1,4'-bisphosphate (R04657, EC 2.7.1.130). Catalysed by tetraacyldisaccharide 4'-kinase: lpxK (LNM86_01575).
7. 2,3,2'3'-Tetrakis(3-hydroxytetradecanoyl)-D-glucosaminyl-1,6-beta-D-glucosamine 1,4'-bisphosphate <=> 3-Deoxy-D-manno-octulosonyl-lipid IV(A). 2,3,2'3'-Tetrakis(3-hydroxytetradecanoyl)-D-glucosaminyl-1,6-beta-D-glucosamine 1,4'-bisphosphate + CMP-3-deoxy-D-manno-octulosonate <=> 3-Deoxy-D-manno-octulosonyl-lipid IV(A) + CMP (R04658, EC 2.4.99.12). Catalysed by 3-deoxy-D-manno-octulosonic-acid transferase: waaA (LNM86_01580).
8. 3-Deoxy-D-manno-octulosonyl-lipid IV(A) <=> KDO2-lipid IVA. 3-Deoxy-D-manno-octulosonyl-lipid IV(A) + CMP-3-deoxy-D-manno-octulosonate <=> KDO2-lipid IVA + CMP (R05074, EC 2.4.99.13). Catalysed by 3-deoxy-D-manno-octulosonic-acid transferase: waaA.
9. KDO2-lipid IVA <=> Lauroyl-KDO2-lipid IV(A). Reaction R05146. No gene is listed for this step.
10. Lauroyl-KDO2-lipid IV(A) <=> KDO2-lipid A. Reaction R05075. No gene is listed for this step.

[Reaction sequence 31 (genes listed for only part of it)]
1. Malonyl-[acyl-carrier protein] <=> Malonyl-[acp] methyl ester. Reaction R09543. No gene is listed for this step.
2. Malonyl-[acp] methyl ester <=> 3-Ketoglutaryl-[acp] methyl ester. Malonyl-[acp] methyl ester + Malonyl-[acyl-carrier protein] <=> 3-Ketoglutaryl-[acp] methyl ester + CO2 + Acyl-carrier protein (R10115, EC 2.3.1.179, 2.3.1.41). Catalysed by 3-oxoacyl-[acyl-carrier-protein] synthase I: fabB; 3-oxoacyl-[acyl-carrier-protein] synthase II: LNM86_05705, LNM86_05710, fabF.
3. 3-Ketoglutaryl-[acp] methyl ester <=> 3-Hydroxyglutaryl-[acp] methyl ester. 3-Ketoglutaryl-[acp] methyl ester + NADPH + H+ <=> 3-Hydroxyglutaryl-[acp] methyl ester + NADP+ (R10116, EC 1.1.1.100). Catalysed by 3-oxoacyl-[acyl-carrier protein] reductase: fabG.
4. 3-Hydroxyglutaryl-[acp] methyl ester <=> Enoylglutaryl-[acp] methyl ester. 3-Hydroxyglutaryl-[acp] methyl ester <=> Enoylglutaryl-[acp] methyl ester + H2O (R10117, EC 4.2.1.59). Catalysed by 3-hydroxyacyl-[acyl-carrier-protein] dehydratase: fabZ.
5. Enoylglutaryl-[acp] methyl ester <=> Glutaryl-[acp] methyl ester. Enoylglutaryl-[acp] methyl ester + NADPH + H+ <=> Glutaryl-[acp] methyl ester + NADP+ (R10118, EC 1.3.1.10). Catalysed by enoyl-[acyl-carrier protein] reductase I: fabI.
6. Glutaryl-[acp] methyl ester <=> 3-Ketopimeloyl-[acp] methyl ester. Glutaryl-[acp] methyl ester + Malonyl-[acyl-carrier protein] <=> 3-Ketopimeloyl-[acp] methyl ester + CO2 + Acyl-carrier protein (R10119, EC 2.3.1.179, 2.3.1.41). Catalysed by 3-oxoacyl-[acyl-carrier-protein] synthase I: fabB; 3-oxoacyl-[acyl-carrier-protein] synthase II: LNM86_05705, LNM86_05710, fabF.
7. 3-Ketopimeloyl-[acp] methyl ester <=> 3-Hydroxypimeloyl-[acp] methyl ester. 3-Ketopimeloyl-[acp] methyl ester + NADPH + H+ <=> 3-Hydroxypimeloyl-[acp] methyl ester + NADP+ (R10120, EC 1.1.1.100). Catalysed by 3-oxoacyl-[acyl-carrier protein] reductase: fabG.
8. 3-Hydroxypimeloyl-[acp] methyl ester <=> Enoylpimeloyl-[acp] methyl ester. 3-Hydroxypimeloyl-[acp] methyl ester <=> Enoylpimeloyl-[acp] methyl ester + H2O (R10121, EC 4.2.1.59). Catalysed by 3-hydroxyacyl-[acyl-carrier-protein] dehydratase: fabZ.
9. Enoylpimeloyl-[acp] methyl ester <=> Pimeloyl-[acyl-carrier protein] methyl ester. Enoylpimeloyl-[acp] methyl ester + NADPH + H+ <=> Pimeloyl-[acyl-carrier protein] methyl ester + NADP+ (R10122, EC 1.3.1.10). Catalysed by enoyl-[acyl-carrier protein] reductase I: fabI.
10. Pimeloyl-[acyl-carrier protein] methyl ester <=> Pimeloyl-[acyl-carrier protein]. Reaction R09725. No gene is listed for this step.

[Reaction sequence 32 (genes listed for only part of it)]
1. GTP <=> Formamidopyrimidine nucleoside triphosphate. GTP + H2O <=> Formamidopyrimidine nucleoside triphosphate (R00428, EC 3.5.4.16). Catalysed by GTP cyclohydrolase IA: folE (LNM86_05830).
2. Formamidopyrimidine nucleoside triphosphate <=> 2,5-Diaminopyrimidine nucleoside triphosphate. Formamidopyrimidine nucleoside triphosphate + H2O <=> 2,5-Diaminopyrimidine nucleoside triphosphate + Formate (R05046, EC 3.5.4.16). Catalysed by GTP cyclohydrolase IA: folE.
3. 2,5-Diaminopyrimidine nucleoside triphosphate <=> 2,5-Diamino-6-(5'-triphosphoryl-3',4'-trihydroxy-2'-oxopentyl)-amino-4-oxopyrimidine (R05048, EC 3.5.4.16). Catalysed by GTP cyclohydrolase IA: folE.
4. 2,5-Diamino-6-(5'-triphosphoryl-3',4'-trihydroxy-2'-oxopentyl)-amino-4-oxopyrimidine <=> 7,8-Dihydroneopterin 3'-triphosphate. 7,8-Dihydroneopterin 3'-triphosphate + H2O <=> 2,5-Diamino-6-(5'-triphosphoryl-3',4'-trihydroxy-2'-oxopentyl)-amino-4-oxopyrimidine (R04639, EC 3.5.4.16). Catalysed by GTP cyclohydrolase IA: folE.
5. 7,8-Dihydroneopterin 3'-triphosphate <=> Dihydroneopterin phosphate. Reaction R04638. No gene is listed for this step.
6. Dihydroneopterin phosphate <=> 7,8-Dihydroneopterin. Reaction R04621. No gene is listed for this step.
7. 7,8-Dihydroneopterin <=> 6-(Hydroxymethyl)-7,8-dihydropterin. Reaction R03504. No gene is listed for this step.
8. 6-(Hydroxymethyl)-7,8-dihydropterin <=> 6-Hydroxymethyl-7,8-dihydropterin diphosphate. Reaction R03503. No gene is listed for this step.
9. From the product of step 7: 6-(Hydroxymethyl)-7,8-dihydropterin <=> Dihydropteroate. Reaction R03066. No gene is listed for this step.
10. From the product of step 8: 6-Hydroxymethyl-7,8-dihydropterin diphosphate <=> Dihydropteroate. Reaction R03067. No gene is listed for this step.
11. Dihydropteroate <=> Dihydrofolate. ATP + Dihydropteroate + L-Glutamate <=> ADP + Orthophosphate + Dihydrofolate (R02237, EC 6.3.2.12, 6.3.2.17). Catalysed by dihydrofolate synthase / folylpolyglutamate synthase: LNM86_12230.
12. Dihydrofolate <=> Tetrahydrofolate. Tetrahydrofolate + NAD+ <=> Dihydrofolate + NADH + H+ (R00936, EC 1.5.1.3). Catalysed by dihydrofolate reductase: LNM86_08390. Alternatively: Tetrahydrofolate + NADP+ <=> Dihydrofolate + NADPH + H+ (R00939, EC 1.5.1.3). Catalysed by dihydrofolate reductase: LNM86_08390.

[Reaction sequence 33]
1. L-Glutamine <=> Carbamoyl phosphate. 2 ATP + L-Glutamine + HCO3- + H2O <=> 2 ADP + Orthophosphate + L-Glutamate + Carbamoyl phosphate (R00575, EC 6.3.5.5). Catalysed by carbamoyl-phosphate synthase large subunit: carB (LNM86_08785); carbamoyl-phosphate synthase small subunit: carA (LNM86_08705).
2. Carbamoyl phosphate <=> N-Carbamoyl-L-aspartate. Carbamoyl phosphate + L-Aspartate <=> Orthophosphate + N-Carbamoyl-L-aspartate (R01397, EC 2.1.3.2). Catalysed by aspartate carbamoyltransferase catalytic subunit: LNM86_06770.
3. N-Carbamoyl-L-aspartate <=> (S)-Dihydroorotate. (S)-Dihydroorotate + H2O <=> N-Carbamoyl-L-aspartate (R01993, EC 3.5.2.3). Catalysed by dihydroorotase: LNM86_02900, LNM86_06765.
4. (S)-Dihydroorotate <=> Orotate. (S)-Dihydroorotate + Quinone <=> Orotate + Hydroquinone (R01868, EC 1.3.5.2). Catalysed by dihydroorotate dehydrogenase: LNM86_01885.
5. Orotate + 5-Phospho-alpha-D-ribose 1-diphosphate <=> Orotidine 5'-phosphate. Orotidine 5'-phosphate + Diphosphate <=> Orotate + 5-Phospho-alpha-D-ribose 1-diphosphate (R01870, EC 2.4.2.10). Catalysed by orotate phosphoribosyltransferase: pyrE (LNM86_02840).
6. Orotidine 5'-phosphate <=> UMP. Orotidine 5'-phosphate <=> UMP + CO2 (R00965, EC 4.1.1.23). Catalysed by orotidine-5'-phosphate decarboxylase: pyrF (LNM86_09330).

[Reaction sequence 34]
1. Chorismate <=> 4-Hydroxybenzoate. 4-Hydroxybenzoate + Pyruvate <=> Chorismate (R01302, EC 4.1.3.40). Catalysed by chorismate lyase: ubiC (LNM86_08695).

Name of this pathway: Metabolic pathways - Bartonella machadoae
KEGG pathway bmac01100
